Valine, leucine and isoleucine degradation in an organism or community that the file does not name
Subsystem of SRR9206363.asm1 (Gibbons-Lab/2021_microbiome_course_data), a genome-scale metabolic model of an organism or community that the file does not name. It holds 8 reactions and 9 genes.
The model file names no subsystems; reactions are grouped by the subsystem or pathway that their identifiers have in BiGG, VMH, KEGG or MetaCyc, so a group may be only a fragment of its pathway.

reaction | equation | compartment | EC | gene rule | PMID
ECOAH9ir: 2 Methylprop 2 enoyl CoA  2 Methylbut 2 enoyl CoA | Trans-2-Methylbut-2-enoyl-CoA + H2O -> (S)-3-Hydroxy-2-methylbutyryl-CoA | cytosol | 4.2.1.17 | k141_87_39 | -
HACD9: 3 hydroxyacyl CoA dehydrogenase  2 Methylacetoacetyl CoA | (S)-3-Hydroxy-2-methylbutyryl-CoA + NAD+ <-> 2-Methyl-3-acetoacetyl-CoA + H+ + NADH | cytosol | 1.1.1.178, 1.1.1.35 | k141_101_40 | -
MACCOAT: 2-Methylacetyl-CoA thiolase | 2-Methyl-3-acetoacetyl-CoA + CoA -> Acetyl-CoA + Propanoyl-CoA | cytosol | 2.3.1.16, 2.3.1.9 | - | -
MCCC: Methylcrotonoyl-CoA carboxylase | 3-Methylbut-2-enoyl-CoA + ATP + Bicarbonate -> 3-Methylglutaconyl-CoA + ADP + H+ + Phosphate | cytosol | 6.4.1.4 | (k141_109_6 and k141_41_104) or (k141_109_6 and k141_78_319) | -
MGCH: Methylglutaconyl-CoA hydratase | 3-Methylglutaconyl-CoA + H2O <-> Hydroxymethylglutaryl CoA | cytosol | 4.2.1.18 | - | -
OIVD1r: 2-oxoisovalerate dehydrogenase (acylating; 4-methyl-2-oxopentaoate) | 4-Methyl-2-oxopentanoate + CoA + NAD+ <-> CO2 + Isovaleryl-CoA + NADH | cytosol | 1.2.1.25 | (k141_17_31 and k141_17_32) or (k141_17_31 and k141_27_57) or (k141_17_31 and k141_91_97) or (k141_17_31 and k141_17_32 and k141_27_57) or (k141_17_31 and k141_17_32 and k141_91_97) | -
OIVD2: 2-oxoisovalerate dehydrogenase (acylating; 3-methyl-2-oxobutanoate) | 3-Methyl-2-oxobutanoate + CoA + NAD+ -> CO2 + Isobutyryl-CoA + NADH | cytosol | 1.2.1.25 | (k141_17_31 and k141_17_32) or (k141_17_31 and k141_27_57) or (k141_17_31 and k141_91_97) or (k141_17_31 and k141_17_32 and k141_27_57) or (k141_17_31 and k141_17_32 and k141_91_97) | -
OIVD3: 2-oxoisovalerate dehydrogenase (acylating; 3-methyl-2-oxopentanoate) | (S)-3-Methyl-2-oxopentanoate + CoA + NAD+ -> 2-Methylbutanoyl-CoA + CO2 + NADH | cytosol | 1.2.1.25 | (k141_17_31 and k141_17_32) or (k141_17_31 and k141_27_57) or (k141_17_31 and k141_91_97) or (k141_17_31 and k141_17_32 and k141_27_57) or (k141_17_31 and k141_17_32 and k141_91_97) | -